Pathway: Bacterial chemotaxis - Campylobacter jejuni subsp. jejuni 00-2544
KEGG pathway cjen02030
Organism: Campylobacter jejuni subsp. jejuni 00-2544 (Prokaryotes > Bacteria > Campylobacterota > Campylobacter)
Projected from a reference pathway through KEGG orthologs, so not all of it need apply to this organism.
Class: Cellular Processes > Cell motility

Chemotaxis is the process by which cells sense chemical gradients in their environment and then move towards more favorable conditions. In chemotaxis, events at the receptors control autophosphorylation of the CheA histidine kinase, and the phosphohistidine is the substrate for the response regulator CheY, which catalyzes the transfer of the phosphoryl group to a conserved aspartate. The resulting CheY-P can interact with the switch mechanism in the motor. This interaction causes a change in behavior, such as in direction or speed of rotation of flagella.

Interactions and regulation (reference wiring, genes placed by orthology):
N755_00318 [cheA] activates N755_01122 [cheY], N755_00931 [cheB] and N755_00319 [cheV] by phosphorylation.
N755_00931 [cheB] activates and inhibits N755_01865 [mcp] group (N755_01865 [mcp], N755_01920 [mcp], N755_00018 [mcp], N755_01114 [mcp], N755_01538 [mcp], N755_02545 [mcp]) by demethylation.
N755_01865 [mcp] group activates the complex of N755_00317 [cheW] + N755_00318 [cheA].
N755_01122 [cheY] acts indirectly on the complex of N755_00385 [fliN]/N755_00055 [fliN] + N755_00056 [fliM] + N755_00353 [fliG].
The complex of N755_00385 [fliN]/N755_00055 [fliN] + N755_00056 [fliM] + N755_00353 [fliG] acts indirectly on the complex of N755_00372 [motA] + N755_00632 [motB]/N755_00371 [motB].
N755_00930 [cheR] activates and inhibits N755_01865 [mcp] group by methylation.
N755_00385 [fliN]/N755_00055 [fliN] inhibits N755_01122 [cheY] by dephosphorylation.

Genes:
N755_01865: chemotaxis protein [K03406]
N755_01920: chemotaxis protein [K03406]
N755_00018: histidine kinase [K03406]
N755_01114: chemotaxis protein [K03406]
N755_01538: chemotaxis protein [K03406]
N755_02545: chemotaxis protein [K03406]
N755_00318: chemotaxis protein CheA [K03407; EC 2.7.13.3]
N755_00317: chemotaxis protein [K03408]
N755_01122: chemotaxis protein CheY [K03413]
N755_00931: chemotaxis protein CheB [K03412; EC 3.1.1.61, 3.5.1.44]
N755_00319: chemotaxis protein CheY [K03415]
N755_00930: chemotaxis protein CheR [K00575; EC 2.1.1.80]
N755_00353: flagellar motor switch protein FliG [K02410]
N755_00056: flagellar motor switch protein FliM [K02416]
N755_00385: flagellar motor switch protein FliN [K02417]
N755_00055: flagellar motor switch protein FliY [K02417]
N755_00372: flagellar motor protein MotA [K02556]
N755_00632: membrane protein [K02557]
N755_00371: flagellar motor protein MotB [K02557]
